One subsystem of Path2Models BMID000000140259, a genome-scale metabolic model of Bacillus amyloliquefaciens LL3: 1 reaction and 1 gene.
The model assigns no subsystems; reactions are grouped by the KEGG pathway of their KEGG reaction, so a group may be only a fragment of its pathway. Arrows are two-way because the pipeline did not curate directions.

reaction | equation | compartment | EC | gene rule | PMID
acetyl-CoA:demethylphosphinothricin N-acetyltransferase | H(+) + CoA + N-acetyl demethylphosphinothricin ⇌ acetyl-CoA(4-) + demethyl-phosphinothricin | intracellular | 2.3.1.- | LL3_03801 | -

Subsystem: Phosphonate and phosphinate metabolism